Selenocompound metabolism in Flavonifractor plautii (metagenomic species pangenome msp_0213)
Subsystem of Gut microbiome atlas model msp_0213, a genome-scale metabolic model of Flavonifractor plautii (metagenomic species pangenome msp_0213). It holds 6 reactions.
The model file names no subsystems; reactions are grouped by the subsystem or pathway that their identifiers have in BiGG, VMH, KEGG or MetaCyc, so a group may be only a fragment of its pathway.

reaction | equation | compartment | EC | gene rule | PMID
Selenomethionine methanethiol-lyase (deaminating) | H2O + Selenomethionine <-> NH3 + 2-Oxobutyrate + Methaneselenol | cytosol | 4.4.1.11 | - | -
O-Succinyl-L-homoserine succinate-lyase (adding cysteine) | Selenocysteine + O-Succinylhomoserine <-> Succinate + H+ + Selenocystathionine | cytosol | 2.5.1.48 | - | -
Selenocystathionine L-homocysteine-lyase (deaminating) | H2O + Selenocystathionine -> NH3 + Pyruvate + Selenohomocysteine | cytosol | 4.4.1.8 | - | -
O-Phosphorylhomoserine succinate-lyase (adding cysteine) | Selenocysteine + O-Phosphorylhomoserine <-> Phosphate + H+ + Selenocystathionine | cytosol | 2.5.1.48 | - | -
Hydrogen selenide:NADP+ oxidoreductase | 3 NADPH + 3 H+ + Selenite -> 3 H2O + 3 NADP + Selenide | cytosol | 1.8.1.- | - | -
ATP:selenide, water phosphotransferase | H2O + ATP + Selenide <-> Phosphate + AMP + 2 H+ + Selenophosphate | cytosol | 2.7.9.3 | - | -